Chloroalkane and chloroalkene degradation - Bacillus anthracis Ames Ancestor
KEGG pathway bar00625
Organism: Bacillus anthracis Ames Ancestor (Prokaryotes > Bacteria > Bacilli > Bacillus)
Projected from a reference pathway through KEGG orthologs, so not all of it need apply to this organism.
Class: Metabolism > Xenobiotics biodegradation and metabolism

## Reactions
Chloroacetaldehyde => Chloroacetic acid. Chloroacetaldehyde + NAD+ + H2O <=> Chloroacetic acid + NADH + H+ (R05286, EC 1.2.1.3). Catalysed by aldehyde dehydrogenase (NAD+): dhaS (GBAA_3609), GBAA_2831, GBAA_1296.
Chloroacetic acid => Glycolate. Chloroacetic acid + H2O <=> Glycolate + Hydrochloric acid (R05287, EC 3.8.1.2). Catalysed by 2-haloacid dehalogenase: GBAA_3392, GBAA_5658.
trans-3-Chloro-2-propene-1-ol => trans-3-Chloroallyl aldehyde. trans-3-Chloro-2-propene-1-ol + NAD+ <=> trans-3-Chloroallyl aldehyde + NADH + H+ (R05233, EC 1.1.1.1). Catalysed by alcohol dehydrogenase: GBAA_3566, GBAA_2222, GBAA_2588; S-(hydroxymethyl)glutathione dehydrogenase / alcohol dehydrogenase: GBAA_3131; acetaldehyde dehydrogenase / alcohol dehydrogenase: GBAA_4599; alcohol dehydrogenase, propanol-preferring: GBAA_2267.
trans-3-Chloroallyl aldehyde => trans-3-Chloroacrylic acid. trans-3-Chloroallyl aldehyde + H2O <=> trans-3-Chloroacrylic acid + 2 H+ (R05237, EC 1.2.1.3). Catalysed by aldehyde dehydrogenase (NAD+): dhaS, GBAA_2831, GBAA_1296.
cis-3-Chloro-2-propene-1-ol => cis-3-Chloroallyl aldehyde. cis-3-Chloro-2-propene-1-ol + NAD+ <=> cis-3-Chloroallyl aldehyde + NADH + H+ (R05234, EC 1.1.1.1). Catalysed by alcohol dehydrogenase: GBAA_3566, GBAA_2222, GBAA_2588; S-(hydroxymethyl)glutathione dehydrogenase / alcohol dehydrogenase: GBAA_3131; acetaldehyde dehydrogenase / alcohol dehydrogenase: GBAA_4599; alcohol dehydrogenase, propanol-preferring: GBAA_2267.
cis-3-Chloroallyl aldehyde => cis-3-Chloroacrylic acid. cis-3-Chloroallyl aldehyde + H2O <=> cis-3-Chloroacrylic acid + 2 H+ (R05238, EC 1.2.1.3). Catalysed by aldehyde dehydrogenase (NAD+): dhaS, GBAA_2831, GBAA_1296.
